pyrimidine deoxyribonucleotides de novo biosynthesis III in an organism or community that the file does not name
Subsystem of R_intestinalis_L182 (cumbof/muODE), a genome-scale metabolic model of an organism or community that the file does not name. It holds 30 reactions and 11 genes.

reaction | equation | compartment | EC | gene rule | PMID
rxn00062_c0: ATP phosphohydrolase (protein-secreting) | H2O + ATP -> Phosphate + H+ + ADP | cytosol | 7.1.2.2 | LR027880_1_1022 or LR027880_1_191 or LR027880_1_3864 or LR027880_1_1713 or LR027880_1_2963 or LR027880_1_3373 or LR027880_1_3841 | -
rxn00076_c0: NAD+ phosphohydrolase | H2O + NAD -> 2 H+ + AMP + Nicotinamide ribonucleotide | cytosol | 3.6.1.23, 3.6.1.9 | LR027880_1_2919 | -
rxn00107_c0: ATP:2'-deoxy-5-hydroxymethylcytidine-5'-diphosphate phosphotransferase | ATP + 2'-Deoxy-5-hydroxymethylcytidine-5'-diphosphate <-> ADP + 2'-Deoxy-5-hydroxymethylcytidine-5'-triphosphate | cytosol | 2.7.4.6 | LR027880_1_3524 | -
rxn00117_c0: ATP:UDP phosphotransferase | ATP + UDP <-> ADP + UTP | cytosol | 2.7.4.6 | LR027880_1_3524 | -
rxn00463_c0: Uridine triphosphate pyrophosphohydrolase | H2O + UTP -> PPi + 2 H+ + UMP | cytosol | 3.6.1.23, 3.6.1.9 | LR027880_1_2919 | -
rxn00121_c0: FAD nucleotidohydrolase | H2O + FAD -> 2 H+ + AMP + FMN | cytosol | 3.6.1.23, 3.6.1.9 | LR027880_1_2919 | -
rxn00212_c0: UDP-glucose glucophosphohydrolase | H2O + UDP-glucose -> 2 H+ + UMP + Glucose-1-phosphate | cytosol | 3.6.1.23, 3.6.1.9 | LR027880_1_2919 | -
rxn00237_c0: ATP:GDP phosphotransferase | ATP + GDP <-> ADP + GTP | cytosol | 2.7.4.6 | LR027880_1_3524 | -
rxn00238_c0: ATP:nucleoside-diphosphate phosphotransferase | ATP + NDP <-> ADP + NTP | cytosol | 2.7.4.6 | LR027880_1_3524 | -
rxn00301_c0: GTP diphosphohydrolase (diphosphate-forming) | H2O + GTP -> PPi + 2 H+ + GMP | cytosol | 3.6.1.23, 3.6.1.9 | LR027880_1_2919 | -
rxn00359_c0: 3'-phosphoadenylyl-sulfate sulfohydrolase | H2O + 3-phosphoadenylylsulfate -> 2 H+ + Adenosine 3-5-bisphosphate + Sulfate | cytosol | 3.6.1.23, 3.6.1.9 | LR027880_1_2919 | -
rxn00409_c0: ATP:CDP phosphotransferase | ATP + CDP <-> ADP + CTP | cytosol | 2.7.4.6 | LR027880_1_3524 | -
rxn00515_c0: ATP:IDP phosphotransferase | ATP + IDP <-> ADP + ITP | cytosol | 2.7.4.6 | LR027880_1_3524 | -
rxn00514_c0: Inosine 5'-triphosphate pyrophosphohydrolase | H2O + ITP -> PPi + 2 H+ + IMP | cytosol | 3.6.1.23, 3.6.1.9 | LR027880_1_2919 | -
rxn00839_c0: ATP:dADP phosphotransferase | ATP + dADP <-> ADP + dATP | cytosol | 2.7.4.6 | LR027880_1_3524 | -
rxn01512_c0: ATP:dTDP phosphotransferase | ATP + dTDP <-> ADP + TTP | cytosol | 2.7.4.6 | LR027880_1_3524 | -
rxn01673_c0: ATP:dCDP phosphotransferase | ATP + dCDP <-> ADP + dCTP | cytosol | 2.7.4.6 | LR027880_1_3524 | -
rxn01678_c0: ATP:dUDP phosphotransferase | ATP + dUDP <-> ADP + dUTP | cytosol | 2.7.4.6 | LR027880_1_3524 | -
rxn01519_c0: dUTP nucleotidohydrolase | H2O + dUTP -> PPi + 2 H+ + dUMP | cytosol | 3.6.1.23, 3.6.1.9 | LR027880_1_2919 | -
rxn01962_c0: XTP pyrophosphohydrolase | H2O + XTP -> PPi + 2 H+ + XMP | cytosol | 3.6.1.23, 3.6.1.9 | LR027880_1_2919 | -
rxn02154_c0: Deamino-NAD+ nucleotidohydrolase | H2O + Deamido-NAD -> 2 H+ + AMP + Nicotinate ribonucleotide | cytosol | 3.6.1.23, 3.6.1.9 | LR027880_1_2919 | -
rxn02176_c0: Dephospho-CoA nucleotidohydrolase | H2O + Dephospho-CoA -> 2 H+ + AMP + Phosphopantetheine | cytosol | 3.6.1.23, 3.6.1.9 | LR027880_1_2919 | -
rxn02517_c0: ATP:dIDP phosphotransferase | ATP + dIDP <-> ADP + dITP | cytosol | 2.7.4.6 | LR027880_1_3524 | -
rxn02518_c0: 2'-Deoxyinosine-5'-triphosphate pyrophosphohydrolase | H2O + dITP -> PPi + 2 H+ + dIMP | cytosol | 3.6.1.23, 3.6.1.9 | LR027880_1_2919 | -
rxn05763_c0: Dinucleotide nucleotidohydrolase | H2O + Dinucleotide -> 2 Mononucleotide | cytosol | 3.6.1.23, 3.6.1.9 | LR027880_1_2919 | -
rxn06630_c0: ATP:deoxynucleoside-phosphate phosphotransferase | ATP + Deoxynucleoside phosphate <-> ADP + Deoxynucleoside diphosphate | cytosol | 2.7.4.25, 2.7.4.14, 2.7.4.13 | LR027880_1_2065 | -
rxn11771_c0: inosine triphosphate pyrophosphatase | H2O + 6-Thioinosine-5'-triphosphate -> PPi + H+ + 6-Thioinosine 5'-monophosphate | cytosol | 3.6.1.23, 3.6.1.9 | LR027880_1_2919 | -
rxn01351_c0: 2'-Deoxyguanosine 5'-triphosphate diphosphohydrolase | H2O + dGTP -> PPi + 2 H+ + dGMP | cytosol | 3.6.1.23, 3.6.1.9 | LR027880_1_2919 | -
rxn01509_c0: ATP:(d)GMP phosphotransferase | H+ + ATP + dGMP <-> ADP + dGDP | cytosol | 2.7.4.8 | LR027880_1_1838 | -
rxn01353_c0: ATP:dGDP phosphotransferase | ATP + dGDP <-> ADP + dGTP | cytosol | 2.7.4.6 | LR027880_1_3524 | -